Transport, extracellular in Bordetella hinzii F582
Subsystem of EMBL GEMs Bordetella hinzii F582, a genome-scale metabolic model of Bordetella hinzii F582. It holds 33 reactions and 19 genes.
The model file names no subsystems; reactions are grouped by the subsystem or pathway that their identifiers have in BiGG, VMH, KEGG or MetaCyc, so a group may be only a fragment of its pathway.

1. Acetoacetate transport via proton symport
   Acetoacetate [extracellular space] + H+ [extracellular space] <-> Acetoacetate [cytosol] + H+ [cytosol]
   Genes: WP_029577997.1

2. Acetaldehyde reversible transport
   Acetaldehyde [extracellular space] <-> Acetaldehyde [cytosol]
   Genes: none (spontaneous)

3. Adenine transport in via proton symport
   Adenine [extracellular space] + H+ [extracellular space] -> Adenine [cytosol] + H+ [cytosol]
   Genes: WP_029578053.1

4. 2 oxoglutarate reversible transport via symport
   2-Oxoglutarate [extracellular space] + H+ [extracellular space] <-> 2-Oxoglutarate [cytosol] + H+ [cytosol]
   Genes: EL326_RS01770

5. L arganine reversible transport via proton symport
   L-Arginine [extracellular space] + H+ [extracellular space] -> L-Arginine [cytosol] + H+ [cytosol]
   Genes: EL326_RS11900

6. ARGtiDF
   L-Arginine [extracellular space] <-> L-Arginine [cytosol]
   Genes: EL326_RS11900

7. Aspartate transport via proton symport (2 H)
   L-Aspartate [extracellular space] + 2 H+ [extracellular space] -> L-Aspartate [cytosol] + 2 H+ [cytosol]
   Genes: EL326_RS07785

8. Butyrate transport via proton symport, reversible
   Butyrate (n-C4:0) [extracellular space] + H+ [extracellular space] <-> Butyrate (n-C4:0) [cytosol] + H+ [cytosol]
   Genes: WP_029577997.1

9. Benzoate transport (diffusion)
   Benzoate [extracellular space] <-> Benzoate [cytosol]
   Genes: none (spontaneous)

10. Choline transport via proton symport
   Choline [extracellular space] + H+ [extracellular space] <-> Choline [cytosol] + H+ [cytosol]
   Genes: WP_029579570.1

11. CO2 transporter via diffusion
   CO2 [extracellular space] <-> CO2 [cytosol]
   Genes: none (spontaneous)

12. Ethanolamine transport via diffusion  extracellular
   Ethanolamine [extracellular space] <-> Ethanolamine [cytosol]

13. Fumarate transport via proton symport (2 H)
   Fumarate [extracellular space] + 2 H+ [extracellular space] -> Fumarate [cytosol] + 2 H+ [cytosol]
   Genes: EL326_RS07785

14. Guanine reversible transport via proton symport
   Guanine [extracellular space] + H+ [extracellular space] -> Guanine [cytosol] + H+ [cytosol]
   Genes: WP_029578053.1

15. H2O transport via diffusion
   H2O [extracellular space] <-> H2O [cytosol]
   Genes: aqpZ (can also be spontaneous)

16. H2St
   Hydrogen sulfide [extracellular space] <-> Hydrogen sulfide [cytosol]
   Genes: none (spontaneous)

17. Potassium reversible transport  via proton symport
   H+ [extracellular space] + Potassium [extracellular space] -> H+ [cytosol] + Potassium [cytosol]
   Genes: WP_029579172.1 or EL326_RS17790

18. Lactose transport via proton symport
   H+ [extracellular space] + Lactose [extracellular space] <-> H+ [cytosol] + Lactose [cytosol]

19. L lactate reversible transport via proton symport
   H+ [extracellular space] + L-Lactate [extracellular space] <-> H+ [cytosol] + L-Lactate [cytosol]
   Genes: EL326_RS11295

20. L lysine reversible transport via proton symport
   H+ [extracellular space] + L-Lysine [extracellular space] -> H+ [cytosol] + L-Lysine [cytosol]
   Genes: WP_029581341.1

21. LYStiDF
   L-Lysine [extracellular space] <-> L-Lysine [cytosol]
   Genes: EL326_RS11900

22. Malate transport via proton symport (2 H)
   2 H+ [extracellular space] + L-Malate [extracellular space] -> 2 H+ [cytosol] + L-Malate [cytosol]
   Genes: EL326_RS07785

23. Sodium proton antiporter  HNA is 11
   Sodium [cytosol] + H+ [extracellular space] -> H+ [cytosol] + Sodium [extracellular space]
   Genes: WP_029580726.1 or EL326_RS03525 or EL326_RS03535

24. Ammonia reversible transport
   Ammonium [extracellular space] <-> Ammonium [cytosol]
   Genes: amt (can also be spontaneous)

25. O2 transport  diffusion
   O2 [extracellular space] <-> O2 [cytosol]
   Genes: none (spontaneous)

26. Phosphate reversible transport via symport
   H+ [extracellular space] + Phosphate [extracellular space] <-> H+ [cytosol] + Phosphate [cytosol]
   Genes: EL326_RS00625

27. L proline reversible transport via proton symport
   H+ [extracellular space] + L-Proline [extracellular space] <-> H+ [cytosol] + L-Proline [cytosol]
   Genes: proP

28. Pyruvate transport in via proton symport
   H+ [extracellular space] + Pyruvate [extracellular space] <-> H+ [cytosol] + Pyruvate [cytosol]
   Genes: EL326_RS11295

29. Succinate transport via proton symport (2 H)
   2 H+ [extracellular space] + Succinate [extracellular space] -> 2 H+ [cytosol] + Succinate [cytosol]
   Genes: EL326_RS07785

30. Succinate transport via proton symport
   H+ [extracellular space] + Succinate [extracellular space] <-> H+ [cytosol] + Succinate [cytosol]
   Genes: EL326_RS10945

31. Urea transport via facilitate diffusion
   Urea [extracellular space] <-> Urea [cytosol]

32. Ornithine transport via diffusion
   Ornithine [extracellular space] <-> Ornithine [cytosol]
   Genes: EL326_RS11900

33. Putrescine/ornithine antiporter
   Ornithine [cytosol] + Putrescine [extracellular space] <-> Putrescine [cytosol] + Ornithine [extracellular space]
   Genes: WP_029579900.1

Genes: WP_029577997.1, WP_029578053.1, EL326_RS01770, EL326_RS11900, EL326_RS07785, WP_029579570.1, aqpZ, WP_029579172.1, EL326_RS17790, EL326_RS11295, WP_029581341.1, WP_029580726.1, EL326_RS03525, EL326_RS03535, amt, EL326_RS00625, proP, WP_029579900.1, EL326_RS10945